Propanoate metabolism in Fimbriimonas ginsengisoli
Subsystem of 1005039.0 (lanl/friendlyNets), a genome-scale metabolic model of Fimbriimonas ginsengisoli. It holds 3 reactions and 4 genes.
The model file names no subsystems; reactions are grouped by the subsystem or pathway that their identifiers have in BiGG, VMH, KEGG or MetaCyc, so a group may be only a fragment of its pathway.

1. (2S,3R)-3-hydroxybutane-1,2,3-tricarboxylate pyruvate-lyase (succinate-forming), EC 4.1.3.30
   Methylisocitrate <-> Pyruvate + Succinate  (cytosol)
   Genes: MBI3721425.1

2. Propionyladenylate:CoA propionyltransferase, EC 6.2.1.1, 6.2.1.17
   Propionyladenylate + CoA -> AMP + H+ + Propionyl-CoA  (cytosol)
   Genes: MBI3721214.1 or MBI3721601.1

3. 2-Hydroxybutane-1,2,3-tricarboxylate hydro-lyase, EC 4.2.1.79
   2-Methylcitrate <-> cis-2-Methylaconitate + H2O  (cytosol)
   Genes: MBI3721466.1